Secondary Metabolites: Trehalose Biosynthesis and Metabolism (SMP0443556)

Organism: Acinetobacter radioresistens NIPH 2130
Category: Metabolite Pathway / Metabolic
Propagated by homology from SMP0000984

Summary
Threhalose biosynthesis begins with an Alpha-D-glucose-1-phosphate interacting with an ATP through a glucose-1-phosphate adenylyltransferase resulting in the release of a pyrophosphate and an ADP-glucose. The latter compound interacts in a reversible reaction with an amylose through a glycogen synthase resulting in the release of an ADP and an amylose. Amylose then interacts in a reversible reaction with 1,4-α-glucan branching enzyme resulting in a glycogen Glycogen can also be produced by a reversible reaction with Amylose through a maltodextrin phosphorylase, releasing a phosphate and a glycogen. Glycogen is then transformed into trehalose through a glycogen debranching enzyme. Alpha Alpha Trehalose can be degraded by reacting with with a water molecule through a cytoplasmic trehalase resulting in the release of a Beta-D-glucose and an Alpha-D-glucose.phosphorylated resulting in a Beta-D-glucose 6-phosphate. This compound is phosphorylated and can then join glycolysis Alpha Alpha Trehalose can be degraded in the periplasmic space by reacting with with a water molecule through a periplasmic trehalase resulting in the release of a Beta-D-glucose and an Alpha-D-glucose. The beta-D-glucose can be transported into the cytosol through a PTS permease where it is phosphorylated resulting in a Beta-D-glucose 6-phosphate. This compound can then join glycolysis